Biosynthesis of secondary metabolites - Ancylobacter polymorphus (part 3 of 3)
KEGG pathway apol01110
Organism: Ancylobacter polymorphus (Prokaryotes > Bacteria > Alphaproteobacteria > Ancylobacter)
The steps and any description are KEGG's general ones. This genome's genes are matched to them by orthology.

Further reactions:
* Phosphatidyl-N-methylethanolamine <=> Phosphatidyl-N-dimethylethanolamine. S-Adenosyl-L-methionine + Phosphatidyl-N-methylethanolamine <=> S-Adenosyl-L-homocysteine + Phosphatidyl-N-dimethylethanolamine (R03424, EC 2.1.1.71). Catalysed by phosphatidylethanolamine/phosphatidyl-N-methylethanolamine N-methyltransferase: K9D25_04730, K9D25_12480.
* Phosphatidyl-N-dimethylethanolamine <=> Phosphatidylcholine. S-Adenosyl-L-methionine + Phosphatidyl-N-dimethylethanolamine <=> S-Adenosyl-L-homocysteine + Phosphatidylcholine (R01320, EC 2.1.1.71). Catalysed by phosphatidylethanolamine/phosphatidyl-N-methylethanolamine N-methyltransferase: K9D25_04730, K9D25_12480.
* ADP <=> ATP. ATP + NDP <=> ADP + Nucleoside triphosphate (R00331, EC 2.7.4.6). Catalysed by nucleoside-diphosphate kinase: ndk (K9D25_18730).
* L-Glutamate 5-semialdehyde <=> L-Glutamyl 5-phosphate. L-Glutamate 5-semialdehyde + Orthophosphate + NADP+ <=> L-Glutamyl 5-phosphate + NADPH + H+ (R03313, EC 1.2.1.41). Catalysed by glutamate-5-semialdehyde dehydrogenase: K9D25_07405.
* N-Acetyl-L-glutamate 5-semialdehyde <=> N-Acetyl-L-glutamate 5-phosphate. N-Acetyl-L-glutamate 5-semialdehyde + Orthophosphate + NADP+ <=> N-Acetyl-L-glutamate 5-phosphate + NADPH + H+ (R03443, EC 1.2.1.38). Catalysed by N-acetyl-gamma-glutamyl-phosphate reductase: argC (K9D25_18100).
* L-Ornithine <=> Putrescine. L-Ornithine <=> Putrescine + CO2 (R00670, EC 4.1.1.17). Catalysed by ornithine decarboxylase: K9D25_05090.
* sn-Glycerol 3-phosphate <=> Glycerone phosphate. sn-Glycerol 3-phosphate + NAD+ <=> Glycerone phosphate + NADH + H+ (R00842, EC 1.1.1.94). Catalysed by glycerol-3-phosphate dehydrogenase (NAD(P)+): K9D25_10610.
* sn-Glycerol 3-phosphate <=> Glycerone phosphate. sn-Glycerol 3-phosphate + NADP+ <=> Glycerone phosphate + NADPH + H+ (R00844, EC 1.1.1.94). Catalysed by glycerol-3-phosphate dehydrogenase (NAD(P)+): K9D25_10610.
* sn-Glycerol 3-phosphate <=> Glycerone phosphate. sn-Glycerol 3-phosphate + FAD <=> Glycerone phosphate + FADH2 (R00848, EC 1.1.5.3). Catalysed by glycerol-3-phosphate dehydrogenase: glpD (K9D25_04400), K9D25_08795.
* sn-Glycerol 3-phosphate <=> 1-Acyl-sn-glycerol 3-phosphate. Acyl phosphate + sn-Glycerol 3-phosphate <=> 1-Acyl-sn-glycerol 3-phosphate + Orthophosphate (R12241, EC 2.3.1.275). Catalysed by acyl phosphate:glycerol-3-phosphate acyltransferase: plsY (K9D25_17320).
* D-Ribulose 5-phosphate <=> D-Xylulose 5-phosphate (R01529, EC 5.1.3.1). Catalysed by ribulose-phosphate 3-epimerase: rpe (K9D25_00630), rpe (K9D25_13970).
* 2-Polyprenyl-6-methoxyphenol <=> 2-Polyprenyl-6-methoxy-1,4-benzoquinone. 2-Polyprenyl-6-methoxyphenol + Oxygen <=> 2-Polyprenyl-6-methoxy-1,4-benzoquinone + H2O (R08773, EC 1.14.13.-). Catalysed by 2-octaprenyl-6-methoxyphenol hydroxylase: K9D25_07520, K9D25_16030.
* 2-Polyprenyl-6-methoxy-1,4-benzoquinone <=> 2-Polyprenyl-3-methyl-6-methoxy-1,4-benzoquinone. 2-Polyprenyl-6-methoxy-1,4-benzoquinone + S-Adenosyl-L-methionine <=> 2-Polyprenyl-3-methyl-6-methoxy-1,4-benzoquinone + S-Adenosyl-L-homocysteine (R08774). Catalysed by demethylmenaquinone methyltransferase / 2-methoxy-6-polyprenyl-1,4-benzoquinol methylase: ubiE.
* D-Fructose 1,6-bisphosphate <=> Glycerone phosphate + D-Glyceraldehyde 3-phosphate (R01068, EC 4.1.2.13). Catalysed by fructose-bisphosphate aldolase, class I: K9D25_09570; fructose-bisphosphate aldolase, class II: fba (K9D25_00650).
* D-Glyceraldehyde 3-phosphate <=> Glycerone phosphate (R01015, EC 5.3.1.1). Catalysed by triosephosphate isomerase (TIM): tpiA (K9D25_15100).
* D-Glyceraldehyde 3-phosphate <=> 3-Phospho-D-glyceroyl phosphate. D-Glyceraldehyde 3-phosphate + Orthophosphate + NAD+ <=> 3-Phospho-D-glyceroyl phosphate + NADH + H+ (R01061, EC 1.2.1.12). Catalysed by glyceraldehyde 3-phosphate dehydrogenase (phosphorylating): gap (K9D25_09580).
* D-Glyceraldehyde 3-phosphate + D-Fructose 6-phosphate <=> D-Erythrose 4-phosphate + D-Xylulose 5-phosphate. D-Fructose 6-phosphate + D-Glyceraldehyde 3-phosphate <=> D-Erythrose 4-phosphate + D-Xylulose 5-phosphate (R01067, EC 2.2.1.1). Catalysed by transketolase: tkt (K9D25_00655), tkt (K9D25_09585).
* D-Glyceraldehyde 3-phosphate + Sedoheptulose 7-phosphate <=> D-Xylulose 5-phosphate + D-Ribose 5-phosphate. Sedoheptulose 7-phosphate + D-Glyceraldehyde 3-phosphate <=> D-Ribose 5-phosphate + D-Xylulose 5-phosphate (R01641, EC 2.2.1.1). Catalysed by transketolase: tkt.
* D-Ribose 5-phosphate <=> 5-Phospho-alpha-D-ribose 1-diphosphate. ATP + D-Ribose 5-phosphate <=> AMP + 5-Phospho-alpha-D-ribose 1-diphosphate (R01049, EC 2.7.6.1). Catalysed by ribose-phosphate pyrophosphokinase: K9D25_12650.
* D-Ribose 5-phosphate <=> D-Ribulose 5-phosphate (R01056, EC 5.3.1.6). Catalysed by ribose 5-phosphate isomerase A: rpiA (K9D25_19475); ribose 5-phosphate isomerase B: rpiB (K9D25_22825).
* D-Glyceraldehyde 3-phosphate + Sedoheptulose 7-phosphate <=> D-Erythrose 4-phosphate + D-Fructose 6-phosphate. Sedoheptulose 7-phosphate + D-Glyceraldehyde 3-phosphate <=> D-Erythrose 4-phosphate + D-Fructose 6-phosphate (R08575, EC 2.2.1.2). Catalysed by transaldolase: tal (K9D25_04900).
* D-Fructose 6-phosphate <=> D-Fructose 1,6-bisphosphate. D-Fructose 1,6-bisphosphate + H2O <=> D-Fructose 6-phosphate + Orthophosphate (R00762, EC 3.1.3.11). Catalysed by fructose-1,6-bisphosphatase I: K9D25_00665; fructose-1,6-bisphosphatase II / sedoheptulose-1,7-bisphosphatase: glpX (K9D25_18075).
* 2-Oxoadipate <=> Glutaryl-CoA. 2-Oxoadipate + CoA + NAD+ <=> Glutaryl-CoA + CO2 + NADH + H+ (R01933, EC 1.2.1.-). Catalysed by dihydrolipoyl dehydrogenase: lpdA; 2-oxoglutarate dehydrogenase E2 component (dihydrolipoamide succinyltransferase): odhB.
* Glutaryl-CoA <=> Crotonoyl-CoA. Glutaryl-CoA + Electron-transferring flavoprotein <=> Crotonoyl-CoA + Reduced electron-transferring flavoprotein + CO2 (R02488, EC 1.3.8.6). Catalysed by glutaryl-CoA dehydrogenase: K9D25_20045.
* Indole <=> L-Tryptophan. L-Serine + Indole <=> L-Tryptophan + H2O (R00674, EC 4.2.1.20). Catalysed by tryptophan synthase alpha chain: trpA; tryptophan synthase beta chain: trpB.
* Urea-1-carboxylate <=> CO2. Urea-1-carboxylate + H2O <=> 2 CO2 + 2 Ammonia (R00005, EC 3.5.1.54). Catalysed by allophanate hydrolase: atzF (K9D25_06855).
* Agmatine <=> Putrescine. Agmatine + H2O <=> Putrescine + Urea (R01157, EC 3.5.3.11). Catalysed by agmatinase: K9D25_02420, K9D25_04090, speB (K9D25_13620), K9D25_16675.
* Agmatine <=> N-Carbamoylputrescine. Agmatine + H2O <=> N-Carbamoylputrescine + Ammonia (R01416, EC 3.5.3.12). Catalysed by agmatine deiminase: aguA (K9D25_07200).
* Propanoyl-CoA <=> (S)-Methylmalonyl-CoA. ATP + Propanoyl-CoA + HCO3- <=> ADP + Orthophosphate + (S)-Methylmalonyl-CoA (R01859, EC 6.4.1.3). Catalysed by propionyl-CoA carboxylase alpha subunit: K9D25_00555; propionyl-CoA carboxylase beta subunit: K9D25_00550.
* Prephenate <=> 3-(4-Hydroxyphenyl)pyruvate. Prephenate + NAD+ <=> 3-(4-Hydroxyphenyl)pyruvate + CO2 + NADH + H+ (R01728, EC 1.3.1.12). Catalysed by cyclohexadieny/prephenate dehydrogenase: K9D25_07305.
* Isocitrate <=> Oxalosuccinate. Isocitrate + NADP+ <=> Oxalosuccinate + NADPH + H+ (R01899, EC 1.1.1.42). Catalysed by isocitrate dehydrogenase: K9D25_13890.
* Oxalosuccinate <=> 2-Oxoglutarate. Oxalosuccinate <=> 2-Oxoglutarate + CO2 (R00268, EC 1.1.1.42). Catalysed by isocitrate dehydrogenase: K9D25_13890.
* (S)-Malate <=> Fumarate. (S)-Malate <=> Fumarate + H2O (R01082, EC 4.2.1.2). Catalysed by fumarate hydratase, class II: fumC (K9D25_09435).
* D-Glucose 1-phosphate <=> alpha-D-Glucose 6-phosphate (R00959, EC 5.4.2.2). Catalysed by phosphoglucomutase: K9D25_13605.
* alpha-D-Glucose 6-phosphate <=> beta-D-Glucose 6-phosphate (R02739, EC 5.3.1.9). Catalysed by glucose-6-phosphate isomerase: pgi (K9D25_13600).
* beta-D-Glucose 6-phosphate <=> D-Glucono-1,5-lactone 6-phosphate. beta-D-Glucose 6-phosphate + NADP+ <=> D-Glucono-1,5-lactone 6-phosphate + NADPH + H+ (R02736, EC 1.1.1.363, 1.1.1.49). Catalysed by glucose-6-phosphate 1-dehydrogenase: zwf (K9D25_05620), zwf (K9D25_07620).
* D-Glucono-1,5-lactone 6-phosphate <=> 6-Phospho-D-gluconate. D-Glucono-1,5-lactone 6-phosphate + H2O <=> 6-Phospho-D-gluconate (R02035, EC 3.1.1.31). Catalysed by 6-phosphogluconolactonase: pgl (K9D25_07615).
* 6-Phospho-D-gluconate <=> D-Ribulose 5-phosphate. 6-Phospho-D-gluconate + NADP+ <=> D-Ribulose 5-phosphate + CO2 + NADPH + H+ (R01528, EC 1.1.1.44). Catalysed by 6-phosphogluconate dehydrogenase: gnd (K9D25_05625).
* 6-Phospho-D-gluconate <=> D-Ribulose 5-phosphate. 6-Phospho-D-gluconate + NAD+ <=> D-Ribulose 5-phosphate + CO2 + NADH + H+ (R10221, EC 1.1.1.343). Catalysed by 6-phosphogluconate dehydrogenase: gnd.
* beta-D-Glucose 6-phosphate <=> D-Glucono-1,5-lactone 6-phosphate. beta-D-Glucose 6-phosphate + NAD+ <=> D-Glucono-1,5-lactone 6-phosphate + NADH + H+ (R10907, EC 1.1.1.363). Catalysed by glucose-6-phosphate 1-dehydrogenase: zwf.
* alpha-D-Glucose 6-phosphate <=> beta-D-Fructose 6-phosphate (R02740, EC 5.3.1.9). Catalysed by glucose-6-phosphate isomerase: pgi.
* alpha-D-Glucose 6-phosphate <=> D-Fructose 6-phosphate (R13199, EC 5.3.1.9). Catalysed by glucose-6-phosphate isomerase: pgi.
* D-Glucose 1-phosphate <=> D-Glucose 6-phosphate (R08639, EC 5.4.2.2). Catalysed by phosphoglucomutase: K9D25_13605.
* D-Glucose 6-phosphate <=> D-Glucose. ATP + D-Glucose <=> ADP + D-Glucose 6-phosphate (R00299, EC 2.7.1.2). Catalysed by glucokinase: K9D25_10565.
* D-Glucose <=> D-Glucono-1,5-lactone. D-Glucose + Ubiquinone <=> D-Glucono-1,5-lactone + Ubiquinol (R06620, EC 1.1.5.2). Catalysed by quinoprotein glucose dehydrogenase: K9D25_06910.
* D-Glucose 6-phosphate <=> D-Fructose 6-phosphate (R00771, EC 5.3.1.9). Catalysed by glucose-6-phosphate isomerase: pgi.
* 1D-myo-Inositol 3-phosphate <=> myo-Inositol. 1D-myo-Inositol 3-phosphate + H2O <=> myo-Inositol + Orthophosphate (R01187, EC 3.1.3.25). Catalysed by myo-inositol-1(or 4)-monophosphatase: K9D25_04860, K9D25_09600, K9D25_19740.
* myo-Inositol <=> 2,4,6/3,5-Pentahydroxycyclohexanone. myo-Inositol + NAD+ <=> 2,4,6/3,5-Pentahydroxycyclohexanone + NADH + H+ (R01183, EC 1.1.1.18). Catalysed by myo-inositol 2-dehydrogenase / D-chiro-inositol 1-dehydrogenase: K9D25_08225.
* Starch <=> D-Glucose 1-phosphate. Starch + Orthophosphate <=> Amylose + D-Glucose 1-phosphate (R02111, EC 2.4.1.1). Catalysed by glycogen phosphorylase: K9D25_12215, glgP (K9D25_23415).
* Starch <=> Maltose + Dextrin. Starch <=> Dextrin + Maltose (R02112, EC 3.2.1.1). Catalysed by maltose alpha-D-glucosyltransferase / alpha-amylase: K9D25_02330.
* Maltodextrin <=> Maltose. Maltodextrin + H2O <=> Maltose (R11262, EC 3.2.1.1). Catalysed by maltose alpha-D-glucosyltransferase / alpha-amylase: K9D25_02330.
* L-Homoserine <=> O-Succinyl-L-homoserine. Succinyl-CoA + L-Homoserine <=> CoA + O-Succinyl-L-homoserine (R01777, EC 2.3.1.46). Catalysed by homoserine O-acetyltransferase/O-succinyltransferase: K9D25_00675, K9D25_07290.
* Succinate <=> Succinyl-CoA. ATP + Succinate + CoA <=> ADP + Orthophosphate + Succinyl-CoA (R00405, EC 6.2.1.5). Catalysed by succinyl-CoA synthetase alpha subunit: sucD (K9D25_10260); succinyl-CoA synthetase beta subunit: sucC (K9D25_10265).
* Succinate <=> Fumarate. Quinone + Succinate <=> Hydroquinone + Fumarate (R02164, EC 1.3.5.1). Catalysed by succinate dehydrogenase flavoprotein subunit: sdhA (K9D25_07950); succinate dehydrogenase iron-sulfur subunit: K9D25_07955; succinate dehydrogenase cytochrome b subunit: sdhC (K9D25_07940); succinate dehydrogenase membrane anchor subunit: sdhD (K9D25_07945).
* L-Threonine <=> Glycine. L-Threonine <=> Glycine + Acetaldehyde (R00751, EC 4.1.2.48). Catalysed by threonine aldolase: K9D25_06075.
* L-Threonine <=> 2-Oxobutanoate. L-Threonine <=> 2-Oxobutanoate + Ammonia (R00996, EC 4.3.1.19). Catalysed by threonine dehydratase: eutB, K9D25_14110, K9D25_16440.
* Fe-coproporphyrin III <=> Coproporphyrin III. Fe-coproporphyrin III + 2 H+ <=> Coproporphyrin III + Fe2+ (R11329, EC 4.99.1.9). Catalysed by protoporphyrin/coproporphyrin ferrochelatase: hemH.
* Aminofructose 6-phosphate <=> Iminoerythrose 4-phosphate. Aminofructose 6-phosphate + D-Ribose 5-phosphate <=> Iminoerythrose 4-phosphate + Sedoheptulose 7-phosphate (R06590, EC 2.2.1.1). Catalysed by transketolase: tkt.
* AMP <=> ADP. ATP + AMP <=> 2 ADP (R00127, EC 2.7.4.3). Catalysed by adenylate kinase: K9D25_17550.
* IMP <=> 1-(5'-Phosphoribosyl)-5-formamido-4-imidazolecarboxamide. IMP + H2O <=> 1-(5'-Phosphoribosyl)-5-formamido-4-imidazolecarboxamide (R01127, EC 3.5.4.10). Catalysed by phosphoribosylaminoimidazolecarboxamide formyltransferase / IMP cyclohydrolase: purH (K9D25_10580).
* IMP <=> Xanthosine 5'-phosphate. IMP + NAD+ + H2O <=> Xanthosine 5'-phosphate + NADH + H+ (R01130, EC 1.1.1.205). Catalysed by IMP dehydrogenase: guaB (K9D25_19150).
* Xanthosine 5'-phosphate <=> Xanthine. Xanthosine 5'-phosphate + Diphosphate <=> Xanthine + 5-Phospho-alpha-D-ribose 1-diphosphate (R02142, EC 2.4.2.22, 2.4.2.8). Catalysed by hypoxanthine phosphoribosyltransferase: hpt (K9D25_07575); xanthine phosphoribosyltransferase: gpt (K9D25_14255).
* Xanthosine 5'-phosphate <=> Xanthosine. Xanthosine 5'-phosphate + H2O <=> Xanthosine + Orthophosphate (R02719, EC 3.1.3.5). Catalysed by 5'/3'-nucleotidase: surE (K9D25_14770).
* L-Asparagine <=> L-Aspartate. L-Asparagine + H2O <=> L-Aspartate + Ammonia (R00485, EC 3.5.1.1). Catalysed by L-asparaginase: K9D25_05330.
* Sulfate <=> Adenylyl sulfate. ATP + Sulfate <=> Diphosphate + Adenylyl sulfate (R00529, EC 2.7.7.4). Catalysed by bifunctional enzyme CysN/CysC: cysN (K9D25_05975); sulfate adenylyltransferase subunit 2: cysD (K9D25_05980).
* L-Asparagine <=> L-Aspartate. ATP + L-Aspartate + L-Glutamine + H2O <=> AMP + Diphosphate + L-Asparagine + L-Glutamate (R00578, EC 6.3.5.4). Catalysed by asparagine synthase (glutamine-hydrolysing): K9D25_02070, asnB (K9D25_08945), K9D25_16625.
* N-Acetylornithine <=> L-Ornithine. N-Acetylornithine + H2O <=> Acetate + L-Ornithine (R00669, EC 3.5.1.16). Catalysed by acetylornithine deacetylase: argE (K9D25_02705), argE (K9D25_06735), argE (K9D25_16680), argE (K9D25_22650).
* Ethanol <=> Acetaldehyde. Ethanol + NADP+ <=> Acetaldehyde + NADPH + H+ (R00746, EC 1.1.1.2). Catalysed by alcohol dehydrogenase (NADP+): K9D25_21835.
* Ethanol <=> Acetaldehyde. Ethanol + NAD+ <=> Acetaldehyde + NADH + H+ (R00754, EC 1.1.1.1). Catalysed by S-(hydroxymethyl)glutathione dehydrogenase / alcohol dehydrogenase: K9D25_06515; alcohol dehydrogenase, propanol-preferring: K9D25_09095; alcohol / (R,R)-butanediol / aldehyde dehydrogenase: K9D25_01360.
* 5-Phosphoribosylamine <=> 5-Phospho-alpha-D-ribose 1-diphosphate. 5-Phosphoribosylamine + Diphosphate + L-Glutamate <=> L-Glutamine + 5-Phospho-alpha-D-ribose 1-diphosphate + H2O (R01072, EC 2.4.2.14). Catalysed by amidophosphoribosyltransferase: purF (K9D25_18880).
* L-Leucine <=> 4-Methyl-2-oxopentanoate. L-Leucine + 2-Oxoglutarate <=> 4-Methyl-2-oxopentanoate + L-Glutamate (R01090, EC 2.6.1.42). Catalysed by branched-chain amino acid aminotransferase: K9D25_12720, K9D25_13465, K9D25_20720.
* alpha-D-Glucose <=> beta-D-Glucose (R01602, EC 5.1.3.3). Catalysed by aldose 1-epimerase: K9D25_13820.
* beta-D-Glucose <=> beta-D-Glucose 6-phosphate. ATP + beta-D-Glucose <=> ADP + beta-D-Glucose 6-phosphate (R01600, EC 2.7.1.2). Catalysed by glucokinase: K9D25_10565.
* beta-D-Glucose <=> beta-D-Glucose 6-phosphate. Polyphosphate + beta-D-Glucose <=> Polyphosphate + beta-D-Glucose 6-phosphate (R02187, EC 2.7.1.63). Catalysed by polyphosphate glucokinase: K9D25_06715.
* Apo-[acyl-carrier protein] <=> Acyl-carrier protein. CoA + Apo-[acyl-carrier protein] <=> Adenosine 3',5'-bisphosphate + Acyl-carrier protein (R01625, EC 2.7.8.7). Catalysed by holo-[acyl-carrier protein] synthase: acpS (K9D25_16485).
* alpha-D-Glucose <=> alpha-D-Glucose 6-phosphate. ATP + alpha-D-Glucose <=> ADP + alpha-D-Glucose 6-phosphate (R01786, EC 2.7.1.2). Catalysed by glucokinase: K9D25_10565.
* alpha-D-Glucose <=> alpha-D-Glucose 6-phosphate. Polyphosphate + alpha-D-Glucose <=> Polyphosphate + alpha-D-Glucose 6-phosphate (R02189, EC 2.7.1.63). Catalysed by polyphosphate glucokinase: K9D25_06715.
* N-Acetylornithine <=> N-Acetyl-L-glutamate 5-semialdehyde. N-Acetylornithine + 2-Oxoglutarate <=> N-Acetyl-L-glutamate 5-semialdehyde + L-Glutamate (R02283, EC 2.6.1.11). Catalysed by acetylornithine/N-succinyldiaminopimelate aminotransferase: K9D25_02720.
* Prunasin <=> Mandelonitrile. Prunasin + H2O <=> Mandelonitrile + D-Glucose (R02558, EC 3.2.1.21). Catalysed by beta-glucosidase: K9D25_00460.
* (R,R)-Butane-2,3-diol <=> (R)-Acetoin. (R,R)-Butane-2,3-diol + NAD+ <=> (R)-Acetoin + NADH + H+ (R02946, EC 1.1.1.4). Catalysed by (R,R)-butanediol dehydrogenase / meso-butanediol dehydrogenase / diacetyl reductase: K9D25_17055; meso-butanediol dehydrogenase / (S,S)-butanediol dehydrogenase / diacetyl reductase: K9D25_04545, K9D25_17045; alcohol / (R,R)-butanediol / aldehyde dehydrogenase: K9D25_01360.
* Prunasin <=> Amygdalin. Prunasin + D-Glucose <=> Amygdalin + H2O (R02985, EC 3.2.1.21). Catalysed by beta-glucosidase: K9D25_00460.
* (S)-3-Hydroxybutanoyl-CoA <=> Crotonoyl-CoA. (S)-3-Hydroxybutanoyl-CoA <=> Crotonoyl-CoA + H2O (R03026, EC 4.2.1.150, 4.2.1.17). Catalysed by enoyl-CoA hydratase: K9D25_21015; short-chain-enoyl-CoA hydratase: K9D25_22000.
* (S,S)-Butane-2,3-diol <=> (S)-Acetoin. (S,S)-Butane-2,3-diol + NAD+ <=> (S)-Acetoin + NADH + H+ (R03707, EC 1.1.1.76). Catalysed by meso-butanediol dehydrogenase / (S,S)-butanediol dehydrogenase / diacetyl reductase: K9D25_04545, K9D25_17045.
* 5-Phosphoribosylamine <=> 5'-Phosphoribosylglycinamide. ATP + 5-Phosphoribosylamine + Glycine <=> ADP + Orthophosphate + 5'-Phosphoribosylglycinamide (R04144, EC 6.3.4.13). Catalysed by phosphoribosylamine---glycine ligase: purD (K9D25_05215).
* 5'-Phosphoribosylglycinamide <=> 5'-Phosphoribosyl-N-formylglycinamide. 10-Formyltetrahydrofolate + 5'-Phosphoribosylglycinamide <=> Tetrahydrofolate + 5'-Phosphoribosyl-N-formylglycinamide (R04325, EC 2.1.2.2). Catalysed by phosphoribosylglycinamide formyltransferase 1: purN (K9D25_18630).
* 5'-Phosphoribosyl-N-formylglycinamide <=> 2-(Formamido)-N1-(5'-phosphoribosyl)acetamidine. ATP + 5'-Phosphoribosyl-N-formylglycinamide + L-Glutamine + H2O <=> ADP + Orthophosphate + 2-(Formamido)-N1-(5'-phosphoribosyl)acetamidine + L-Glutamate (R04463, EC 6.3.5.3). Catalysed by phosphoribosylformylglycinamidine synthase subunit PurS: purS (K9D25_13940); phosphoribosylformylglycinamidine synthase subunit PurQ / glutaminase: purQ; phosphoribosylformylglycinamidine synthase subunit PurL: purL (K9D25_13930).
* 2-(Formamido)-N1-(5'-phosphoribosyl)acetamidine <=> Aminoimidazole ribotide. ATP + 2-(Formamido)-N1-(5'-phosphoribosyl)acetamidine <=> ADP + Orthophosphate + Aminoimidazole ribotide (R04208, EC 6.3.3.1). Catalysed by phosphoribosylformylglycinamidine cyclo-ligase: purM (K9D25_18625).
* Aminoimidazole ribotide <=> 5-Carboxyamino-1-(5-phospho-D-ribosyl)imidazole. ATP + Aminoimidazole ribotide + HCO3- <=> ADP + Orthophosphate + 5-Carboxyamino-1-(5-phospho-D-ribosyl)imidazole (R07404, EC 6.3.4.18). Catalysed by 5-(carboxyamino)imidazole ribonucleotide synthase: K9D25_09360.
* 5-Carboxyamino-1-(5-phospho-D-ribosyl)imidazole <=> 1-(5-Phospho-D-ribosyl)-5-amino-4-imidazolecarboxylate (R07405, EC 5.4.99.18). Catalysed by 5-(carboxyamino)imidazole ribonucleotide mutase: purE (K9D25_09365).
* 1-(5-Phospho-D-ribosyl)-5-amino-4-imidazolecarboxylate <=> 1-(5'-Phosphoribosyl)-5-amino-4-(N-succinocarboxamide)-imidazole. ATP + 1-(5-Phospho-D-ribosyl)-5-amino-4-imidazolecarboxylate + L-Aspartate <=> ADP + Orthophosphate + 1-(5'-Phosphoribosyl)-5-amino-4-(N-succinocarboxamide)-imidazole (R04591, EC 6.3.2.6). Catalysed by phosphoribosylaminoimidazole-succinocarboxamide synthase: K9D25_13945.
* 1-(5'-Phosphoribosyl)-5-amino-4-(N-succinocarboxamide)-imidazole <=> 1-(5'-Phosphoribosyl)-5-amino-4-imidazolecarboxamide. 1-(5'-Phosphoribosyl)-5-amino-4-(N-succinocarboxamide)-imidazole <=> Fumarate + 1-(5'-Phosphoribosyl)-5-amino-4-imidazolecarboxamide (R04559, EC 4.3.2.2). Catalysed by adenylosuccinate lyase: purB (K9D25_13960).
* 1-(5'-Phosphoribosyl)-5-amino-4-imidazolecarboxamide <=> 1-(5'-Phosphoribosyl)-5-formamido-4-imidazolecarboxamide. 10-Formyltetrahydrofolate + 1-(5'-Phosphoribosyl)-5-amino-4-imidazolecarboxamide <=> Tetrahydrofolate + 1-(5'-Phosphoribosyl)-5-formamido-4-imidazolecarboxamide (R04560, EC 2.1.2.3). Catalysed by phosphoribosylaminoimidazolecarboxamide formyltransferase / IMP cyclohydrolase: purH.
* (2S,3S)-3-Hydroxy-2-methylbutanoyl-CoA <=> 2-Methylbut-2-enoyl-CoA. (2S,3S)-3-Hydroxy-2-methylbutanoyl-CoA <=> 2-Methylbut-2-enoyl-CoA + H2O (R04204, EC 4.2.1.17). Catalysed by enoyl-CoA hydratase: K9D25_21015.
* 2-Octaprenyl-6-methoxy-1,4-benzoquinone <=> 2-Octaprenyl-3-methyl-6-methoxy-1,4-benzoquinone. 2-Octaprenyl-6-methoxy-1,4-benzoquinone + S-Adenosyl-L-methionine <=> 2-Octaprenyl-3-methyl-6-methoxy-1,4-benzoquinone + S-Adenosyl-L-homocysteine (R04990). Catalysed by demethylmenaquinone methyltransferase / 2-methoxy-6-polyprenyl-1,4-benzoquinol methylase: ubiE.
* 2-Octaprenyl-3-methyl-5-hydroxy-6-methoxy-1,4-benzoquinone <=> Ubiquinone-8. 2-Octaprenyl-3-methyl-5-hydroxy-6-methoxy-1,4-benzoquinone + S-Adenosyl-L-methionine <=> Ubiquinone-8 + S-Adenosyl-L-homocysteine (R05614, EC 2.1.1.64). Catalysed by 2-polyprenyl-6-hydroxyphenyl methylase / 3-demethylubiquinone-9 3-methyltransferase: ubiG, K9D25_21005.
* Ethanol <=> Acetaldehyde. Ethanol + 2 Ferricytochrome cL <=> Acetaldehyde + 2 Ferrocytochrome cL + 2 H+ (R09127, EC 1.1.2.7). Catalysed by methanol dehydrogenase (cytochrome c) subunit 1: K9D25_15345; methanol dehydrogenase (cytochrome c) subunit 2: K9D25_15360.
* meso-2,3-Butanediol <=> (S)-Acetoin. meso-2,3-Butanediol + NAD+ <=> (S)-Acetoin + NADH + H+ (R10504, EC 1.1.1.-). Catalysed by (R,R)-butanediol dehydrogenase / meso-butanediol dehydrogenase / diacetyl reductase: K9D25_17055.
* meso-2,3-Butanediol <=> (R)-Acetoin. meso-2,3-Butanediol + NAD+ <=> (R)-Acetoin + NADH + H+ (R10505, EC 1.1.1.-). Catalysed by meso-butanediol dehydrogenase / (S,S)-butanediol dehydrogenase / diacetyl reductase: K9D25_04545, K9D25_17045.
* UDP-glucose <=> D-Glucose 1-phosphate. UTP + D-Glucose 1-phosphate <=> Diphosphate + UDP-glucose (R00289, EC 2.7.7.9). Catalysed by UTP--glucose-1-phosphate uridylyltransferase: K9D25_11025.
* D-Fructose <=> D-Fructose 6-phosphate. ATP + D-Fructose <=> ADP + D-Fructose 6-phosphate (R00760, EC 2.7.1.4). Catalysed by fructokinase: K9D25_19825.
* Sucrose <=> D-Fructose. Sucrose + H2O <=> D-Fructose + D-Glucose (R00801, EC 3.2.1.20). Catalysed by alpha-glucosidase: K9D25_02335.
* UDP-glucose <=> alpha,alpha'-Trehalose 6-phosphate. UDP-glucose + alpha-D-Glucose 6-phosphate <=> UDP + alpha,alpha'-Trehalose 6-phosphate (R02737, EC 2.4.1.15). Catalysed by trehalose 6-phosphate synthase: otsA (K9D25_13210).
* alpha,alpha'-Trehalose 6-phosphate <=> alpha,alpha-Trehalose. alpha,alpha'-Trehalose 6-phosphate + H2O <=> alpha,alpha-Trehalose + Orthophosphate (R02778, EC 3.1.3.12). Catalysed by trehalose 6-phosphate phosphatase: otsB (K9D25_13220).
* Prephytoene diphosphate <=> all-trans-Phytoene + Diphosphate (R07270, EC 2.5.1.32). Catalysed by 15-cis-phytoene synthase: K9D25_14815.
* Enzyme N6-(dihydrolipoyl)lysine + NAD+ <=> Enzyme N6-(lipoyl)lysine + NADH + H+ (R07618, EC 1.8.1.4). Catalysed by dihydrolipoyl dehydrogenase: lpdA.

Other genes on the map:
* ppdK (K9D25_04800): pyruvate, phosphate dikinase [K01006; EC 2.7.9.1]
* plsX (K9D25_16340): phosphate acyltransferase PlsX [K03621; EC 2.3.1.274]
* aguB (K9D25_07205): N-carbamoylputrescine amidase [K12251; EC 3.5.1.53]

Modules complete in this genome:
* Valine/isoleucine biosynthesis, pyruvate => valine / 2-oxobutanoate => isoleucine (M00019)
* Cysteine biosynthesis, serine => cysteine (M00021)
* Shikimate pathway, phosphoenolpyruvate + erythrose-4P => chorismate (M00022)
* Tryptophan biosynthesis, chorismate => tryptophan (M00023)
* Histidine biosynthesis, PRPP => histidine (M00026)
* Glyoxylate cycle (M00012)
* Threonine biosynthesis, aspartate => homoserine => threonine (M00018)
* Trehalose biosynthesis, D-glucose-1P => trehalose (M00565)
* Leucine biosynthesis, 2-oxoisovalerate => 2-oxoisocaproate (M00432)
* dTDP-L-Rha biosynthesis, Glc-1P => dTDP-L-Rha (M00793)
